filtered-Reactions.tbl (DriesClose/Validation-PaRMMoSaHN): ethylbenzene degradation (anaerobic)
Organism: an organism or community that the file does not name
19 reactions and 1 gene.

1. Succinyl-CoA:acetyl-CoA C-acyltransferase (rxn00598_c0), EC 2.3.1.9, 2.3.1.16
   CoA + 3-Oxoadipyl-CoA => Acetyl-CoA + Succinyl-CoA  (cytosol)
   Genes: KDHFCO_04870

2. acetyl-CoA:propanoyl-CoA 2-C-acetyltransferase (rxn00676_c0), EC 2.3.1.9, 2.3.1.16
   Acetyl-CoA + Propionyl-CoA <=> CoA + 2-Methylacetoacetyl-CoA  (cytosol)
   Genes: KDHFCO_04870

3. butanoyl-CoA:acetyl-CoA C-butanoyltransferase (rxn00874_c0), EC 2.3.1.9, 2.3.1.16
   Acetyl-CoA + Butyryl-CoA <=> CoA + 3-Oxohexanoyl-CoA  (cytosol)
   Genes: KDHFCO_04870

4. Octanoyl-CoA:acetyl-CoA C-acyltransferase (rxn02680_c0), EC 2.3.1.9, 2.3.1.16
   Acetyl-CoA + Octanoyl-CoA <=> CoA + 3-Oxodecanoyl-CoA  (cytosol)
   Genes: KDHFCO_04870

5. myristoyl-CoA:acetylCoA C-myristoyltransferase (rxn02804_c0), EC 2.3.1.9, 2.3.1.16
   Acetyl-CoA + Myristoyl-CoA <=> CoA + 3-Oxopalmitoyl-CoA  (cytosol)
   Genes: KDHFCO_04870

6. Decanoyl-CoA:acetyl-CoA C-acyltransferase (rxn03243_c0), EC 2.3.1.9, 2.3.1.16
   Acetyl-CoA + Decanoyl-CoA <=> CoA + 3-Oxododecanoyl-CoA  (cytosol)
   Genes: KDHFCO_04870

7. Hexanoyl-CoA:acetyl-CoA C-acyltransferase (rxn03248_c0), EC 2.3.1.9, 2.3.1.16
   Acetyl-CoA + Hexanoyl-CoA <=> CoA + 3-Oxooctanoyl-CoA  (cytosol)
   Genes: KDHFCO_04870

8. rxn03796 (rxn03796_c0), EC 2.3.1.9, 2.3.1.16
   CoA + Benzoyl acetyl-CoA <=> H+ + Acetyl-CoA + Benzoyl-CoA  (cytosol)
   Genes: KDHFCO_04870

9. Acyl-CoA:acetyl-CoA C-acyltransferase (rxn05831_c0), EC 2.3.1.9, 2.3.1.16
   Acetyl-CoA + Acyl-CoA <=> CoA + 3-Oxoacyl-CoA  (cytosol)
   Genes: KDHFCO_04870

10. Lauroyl-CoA:acetyl-CoA C-acyltransferase (rxn06510_c0), EC 2.3.1.9, 2.3.1.16
   Acetyl-CoA + Lauroyl-CoA <=> CoA + 3-Oxotetradecanoyl-CoA  (cytosol)
   Genes: KDHFCO_04870

11. rxn07681 (rxn07681_c0), EC 2.3.1.9, 2.3.1.16
   Acetyl-CoA + OPC6-CoA <=> CoA + 3-Oxo-OPC8-CoA  (cytosol)
   Genes: KDHFCO_04870

12. rxn07685 (rxn07685_c0), EC 2.3.1.9, 2.3.1.16
   Acetyl-CoA + OPC4-CoA <=> CoA + 3-Oxo-OPC6-CoA  (cytosol)
   Genes: KDHFCO_04870

13. rxn07689 (rxn07689_c0), EC 2.3.1.9, 2.3.1.16
   Acetyl-CoA + (+)-7-Isojasmonic acid CoA <=> CoA + 3-Oxo-OPC4-CoA  (cytosol)
   Genes: KDHFCO_04870

14. rxn07727 (rxn07727_c0), EC 2.3.1.9, 2.3.1.16
   Acetyl-CoA + (4Z,7Z,10Z,13Z,16Z,19Z)-Docosahexaenoyl-CoA <=> CoA + (6Z,9Z,12Z,15Z,18Z,21Z)-3-Oxotetracosahexa-6,9,12,15,18,21-enoyl-CoA  (cytosol)
   Genes: KDHFCO_04870

15. rxn07743 (rxn07743_c0), EC 2.3.1.9, 2.3.1.16
   Acetyl-CoA + (4Z,7Z,10Z,13Z,16Z)-Docosapentaenoyl-CoA <=> CoA + (6Z,9Z,12Z,15Z,18Z)-3-Oxotetracosapenta-6,9,12,15,18-enoyl-CoA  (cytosol)
   Genes: KDHFCO_04870

16. 7-methyl-3-oxo-6-octenoyl-CoA:acetyl-CoA C-acyltransferase (rxn07880_c0), EC 2.3.1.9, 2.3.1.16
   CoA + 7-Methyl-3-oxo-6-octenoyl-CoA <=> Acetyl-CoA + 5-Methylhex-4-enoyl-CoA  (cytosol)
   Genes: KDHFCO_04870

17. 3-methylcrotonyl-CoA:acetyl-CoA C-acyltransferase (rxn07884_c0), EC 2.3.1.9, 2.3.1.16
   CoA + 5-Methyl-3-oxo-4-hexenoyl-CoA <=> H+ + Acetyl-CoA + Dimethylacryloyl-CoA  (cytosol)
   Genes: KDHFCO_04870

18. acetyl-CoA C-acyltransferase, putative / 3-ketoacyl-CoA thiolase, putative (rxn03288_c0), EC 2.3.1.9, 2.3.1.16
   CoA + 3alpha,7alpha-Dihydroxy-5beta-24-oxocholestanoyl-CoA => Propionyl-CoA + Chenodeoxyglycocholoyl-CoA  (cytosol)
   Genes: KDHFCO_04870

19. 3-ketoacyl-CoA thiolase (rxn08767_c0), EC 2.3.1.9, 2.3.1.16
   CoA + 3-Oxostearoyl-CoA => H+ + Acetyl-CoA + Palmitoyl-CoA  (cytosol)
   Genes: KDHFCO_04870